Pathway: Biosynthesis of nucleotide sugars - Gimesia algae
KEGG pathway gax01250
Organism: Gimesia algae (Prokaryotes > Bacteria > Planctomycetota > Gimesia)
The steps and any description are KEGG's general ones. This genome's genes are matched to them by orthology.
Only part of this genome's gene assignments is listed here.
Class: Pathway map

dTDP-L-Rha biosynthesis, Glc-1P => dTDP-L-Rha (module M00793, complete in this genome):
1. D-Glucose 1-phosphate => dTDP-glucose. dTTP + D-Glucose 1-phosphate <=> Diphosphate + dTDP-glucose (R02328, EC 2.7.7.24). Catalysed by glucose-1-phosphate thymidylyltransferase: rmlA (Pan161_47010).
2. dTDP-glucose => dTDP-4-oxo-6-deoxy-D-glucose. dTDP-glucose <=> dTDP-4-oxo-6-deoxy-D-glucose + H2O (R06513, EC 4.2.1.46). Catalysed by dTDP-glucose 4,6-dehydratase: rfbB_1 (Pan161_09920).
3. dTDP-4-oxo-6-deoxy-D-glucose <=> dTDP-4-dehydro-beta-L-rhamnose (R06514, EC 5.1.3.13). Catalysed by dTDP-4-dehydrorhamnose 3,5-epimerase: rmlC (Pan161_37780).
4. dTDP-4-dehydro-beta-L-rhamnose => dTDP-L-rhamnose. Reaction R02777.

GDP-Man biosynthesis, Fru-6P => GDP-Man (module M01000, complete in this genome):
1. D-Fructose 6-phosphate <=> D-Mannose 6-phosphate. D-Mannose 6-phosphate <=> D-Fructose 6-phosphate (R00772, EC 5.3.1.8). Catalysed by mannose-6-phosphate isomerase: yvyI (Pan161_13230).
2. D-Mannose 6-phosphate <=> D-Mannose 1-phosphate (R01818, EC 5.4.2.8). Catalysed by phosphomannomutase: algC_1 (Pan161_06060).
3. D-Mannose 1-phosphate => GDP-mannose. GTP + D-Mannose 1-phosphate <=> Diphosphate + GDP-mannose (R00885, EC 2.7.7.13). Catalysed by mannose-1-phosphate guanylyltransferase: manC (Pan161_36760).

ADP-LDmanHep biosynthesis, sedoheptulose-7P => ADP-LDmanHep (module M00064, partly present):
1. Sedoheptulose 7-phosphate <=> D-glycero-beta-D-manno-Heptose 7-phosphate (R05645, EC 5.3.1.28). Catalysed by D-sedoheptulose 7-phosphate isomerase: gmhA (Pan161_46870).
2. D-glycero-beta-D-manno-Heptose 7-phosphate => D-glycero-beta-D-manno-Heptose 1,7-bisphosphate. ATP + D-glycero-beta-D-manno-Heptose 7-phosphate <=> ADP + D-glycero-beta-D-manno-Heptose 1,7-bisphosphate (R05646, EC 2.7.1.167). Catalysed by D-beta-D-heptose 7-phosphate kinase / D-beta-D-heptose 1-phosphate adenosyltransferase: hldE (Pan161_28230).
3. D-glycero-beta-D-manno-Heptose 1,7-bisphosphate => D-glycero-beta-D-manno-Heptose 1-phosphate. D-glycero-beta-D-manno-Heptose 1,7-bisphosphate + H2O <=> D-glycero-beta-D-manno-Heptose 1-phosphate + Orthophosphate (R05647, EC 3.1.3.82). Catalysed by D-glycero-D-manno-heptose 1,7-bisphosphate phosphatase: gmhB (Pan161_24310).
4. D-glycero-beta-D-manno-Heptose 1-phosphate => ADP-D-glycero-beta-D-manno-heptose. ATP + D-glycero-beta-D-manno-Heptose 1-phosphate <=> Diphosphate + ADP-D-glycero-beta-D-manno-heptose (R05644, EC 2.7.7.70). Catalysed by D-beta-D-heptose 7-phosphate kinase / D-beta-D-heptose 1-phosphate adenosyltransferase: hldE.
5. ADP-D-glycero-beta-D-manno-heptose => ADP-L-glycero-beta-D-manno-heptose. Reaction R05176.

UDP-MurNAc biosynthesis, Fru-6P => UDP-MurNAc (module M00995, partly present):
1. D-Fructose 6-phosphate => D-Glucosamine 6-phosphate. L-Glutamine + D-Fructose 6-phosphate <=> L-Glutamate + D-Glucosamine 6-phosphate (R00768, EC 2.6.1.16). Catalysed by glutamine---fructose-6-phosphate transaminase (isomerizing): glmS (Pan161_45950).
2. D-Glucosamine 6-phosphate => alpha-D-Glucosamine 1-phosphate. Reaction R02060.
3. alpha-D-Glucosamine 1-phosphate => N-Acetyl-alpha-D-glucosamine 1-phosphate. Reaction R05332.
4. N-Acetyl-alpha-D-glucosamine 1-phosphate => UDP-N-acetyl-alpha-D-glucosamine. Reaction R00416.
5. UDP-N-acetyl-alpha-D-glucosamine => UDP-N-acetyl-3-(1-carboxyvinyl)-D-glucosamine. Phosphoenolpyruvate + UDP-N-acetyl-alpha-D-glucosamine <=> UDP-N-acetyl-3-(1-carboxyvinyl)-D-glucosamine + Orthophosphate (R00660, EC 2.5.1.7). Catalysed by UDP-N-acetylglucosamine 1-carboxyvinyltransferase: murA (Pan161_36700).
6. UDP-N-acetyl-3-(1-carboxyvinyl)-D-glucosamine => UDP-N-acetylmuramate. UDP-N-acetylmuramate + NAD+ <=> UDP-N-acetyl-3-(1-carboxyvinyl)-D-glucosamine + NADH + H+ (R03191, EC 1.3.1.98). Catalysed by UDP-N-acetylmuramate dehydrogenase: murB (Pan161_45640). Alternatively: UDP-N-acetylmuramate + NADP+ <=> UDP-N-acetyl-3-(1-carboxyvinyl)-D-glucosamine + NADPH + H+ (R03192, EC 1.3.1.98). Catalysed by UDP-N-acetylmuramate dehydrogenase: murB.

CMP-KDO biosynthesis, ribulose-5P => CMP-KDO (module M00063, partly present):
1. D-Ribulose 5-phosphate => D-Arabinose 5-phosphate. D-Arabinose 5-phosphate <=> D-Ribulose 5-phosphate (R01530, EC 5.3.1.13). Catalysed by arabinose-5-phosphate isomerase: kdsD_1 (Pan161_01590).
2. D-Arabinose 5-phosphate => 3-Deoxy-D-manno-octulosonate 8-phosphate. 3-Deoxy-D-manno-octulosonate 8-phosphate + Orthophosphate <=> Phosphoenolpyruvate + D-Arabinose 5-phosphate + H2O (R03254, EC 2.5.1.55). Catalysed by 2-dehydro-3-deoxyphosphooctonate aldolase (KDO 8-P synthase): kdsA (Pan161_49640).
3. 3-Deoxy-D-manno-octulosonate 8-phosphate => 3-Deoxy-D-manno-octulosonate. Reaction R03350.
4. 3-Deoxy-D-manno-octulosonate => CMP-3-deoxy-D-manno-octulosonate. CTP + 3-Deoxy-D-manno-octulosonate <=> Diphosphate + CMP-3-deoxy-D-manno-octulosonate (R03351, EC 2.7.7.38). Catalysed by 3-deoxy-manno-octulosonate cytidylyltransferase (CMP-KDO synthetase): kpsU (Pan161_35930).

UDP-Glc biosynthesis, Glc => UDP-Glc (module M00549, partly present):
1. alpha-D-Glucose => alpha-D-Glucose 6-phosphate. ATP + alpha-D-Glucose <=> ADP + alpha-D-Glucose 6-phosphate (R01786, EC 2.7.1.2). Catalysed by glucokinase: glcK_1 (Pan161_48860), glcK_2 (Pan161_57380).
2. alpha-D-Glucose 6-phosphate => D-Glucose 1-phosphate. D-Glucose 1-phosphate <=> alpha-D-Glucose 6-phosphate (R00959, EC 5.4.2.2). Catalysed by phosphoglucomutase: pgcA_1 (Pan161_26760), pgcA_2 (Pan161_32310).
3. D-Glucose 1-phosphate => UDP-glucose. Reaction R00289.

GDP-DDmanHep biosynthesis, sedoheptulose-7P => GDP-DDmanHep (module M01028, partly present):
1. Sedoheptulose 7-phosphate <=> D-glycero-alpha-D-manno-Heptose 7-phosphate (R09769, EC 5.3.1.28). Catalysed by D-sedoheptulose 7-phosphate isomerase: gmhA.
2. D-glycero-alpha-D-manno-Heptose 7-phosphate => D-glycero-alpha-D-manno-Heptose 1,7-bisphosphate. Reaction R09770.
3. D-glycero-alpha-D-manno-Heptose 1,7-bisphosphate => D-glycero-alpha-D-manno-Heptose 1-phosphate. D-glycero-alpha-D-manno-Heptose 1,7-bisphosphate + H2O <=> D-glycero-alpha-D-manno-Heptose 1-phosphate + Orthophosphate (R09771, EC 3.1.3.83). Catalysed by D-glycero-D-manno-heptose 1,7-bisphosphate phosphatase: gmhB.
4. D-glycero-alpha-D-manno-Heptose 1-phosphate => GDP-D-glycero-alpha-D-manno-heptose. Reaction R09772.

Further reactions:
* UDP-N-acetyl-alpha-D-glucosamine => UDP-N-acetyl-2-amino-2-deoxy-D-glucuronate. UDP-N-acetyl-alpha-D-glucosamine + 2 NAD+ + H2O <=> UDP-N-acetyl-2-amino-2-deoxy-D-glucuronate + 2 NADH + 2 H+ (R00421, EC 1.1.1.136). Catalysed by UDP-N-acetyl-D-glucosamine dehydrogenase: wbpA (Pan161_28430).
* UDP-N-acetyl-2-amino-2-deoxy-D-glucuronate => UDP-2-acetamido-2-deoxy-alpha-D-ribo-hex-3-uluronate. UDP-N-acetyl-2-amino-2-deoxy-D-glucuronate + NAD+ <=> UDP-2-acetamido-2-deoxy-alpha-D-ribo-hex-3-uluronate + NADH + H+ (R10140, EC 1.1.1.335). Catalysed by UDP-N-acetyl-2-amino-2-deoxyglucuronate dehydrogenase: afr_3 (Pan161_29320).
* GDP-mannose => GDP-4-dehydro-6-deoxy-D-mannose. GDP-mannose <=> GDP-4-dehydro-6-deoxy-D-mannose + H2O (R00888, EC 4.2.1.47). Catalysed by GDPmannose 4,6-dehydratase: gmd (Pan161_32580).
* UDP-glucose => UDP-glucuronate. UDP-glucose + H2O + 2 NAD+ <=> UDP-glucuronate + 2 NADH + 2 H+ (R00286, EC 1.1.1.22). Catalysed by UDPglucose 6-dehydrogenase: tuaD (Pan161_09930).
* 2,4-Diacetamido-2,4,6-trideoxy-D-mannopyranose => N,N'-Diacetyllegionaminate. 2,4-Diacetamido-2,4,6-trideoxy-D-mannopyranose + Phosphoenolpyruvate + H2O <=> N,N'-Diacetyllegionaminate + Orthophosphate (R10304, EC 2.5.1.101). Catalysed by N,N'-diacetyllegionaminate synthase: legI (Pan161_17520).
* alpha-D-Galactose 1-phosphate => UDP-alpha-D-galactose. UDP-glucose + alpha-D-Galactose 1-phosphate <=> D-Glucose 1-phosphate + UDP-alpha-D-galactose (R00955, EC 2.7.7.12). Catalysed by UDPglucose--hexose-1-phosphate uridylyltransferase: galT (Pan161_44080).
* UDP-N-acetyl-alpha-D-glucosamine <=> UDP-N-acetyl-D-mannosamine (R00420, EC 5.1.3.14). Catalysed by UDP-N-acetylglucosamine 2-epimerase (non-hydrolysing): wecB (Pan161_46930).
* UDP-glucose <=> UDP-alpha-D-galactose (R00291, EC 5.1.3.2). Catalysed by UDP-glucose 4-epimerase: galE_1 (Pan161_06490).
* D-Glucose 1-phosphate => ADP-glucose. ATP + D-Glucose 1-phosphate <=> Diphosphate + ADP-glucose (R00948, EC 2.7.7.27). Catalysed by glucose-1-phosphate adenylyltransferase: glgC_1 (Pan161_44190), glgC_2 (Pan161_48420).
* alpha-D-Glucose 6-phosphate <=> D-Fructose 6-phosphate (R13199, EC 5.3.1.9). Catalysed by glucose-6-phosphate isomerase: pgi_1 (Pan161_03790), pgi_2 (Pan161_04040), pgi_3 (Pan161_53520).
* D-Fructose => D-Fructose 6-phosphate. ATP + D-Fructose <=> ADP + D-Fructose 6-phosphate (R00760, EC 2.7.1.4). Catalysed by fructokinase: kdgK_2 (Pan161_30770).

Modules complete in this genome:
* dTDP-L-Rha biosynthesis, Glc-1P => dTDP-L-Rha (M00793)
* UDP-GlcA/GalA biosynthesis, UDP-Glc => UDP-GlcA => UDP-GalA (M00999)
* GDP-Man biosynthesis, Fru-6P => GDP-Man (M01000)
